One subsystem of Path2Models BMID000000140313, a genome-scale metabolic model of Streptomyces bingchenggensis (strain BCW-1): 15 reactions and 32 genes.
The model assigns no subsystems; reactions are grouped by the KEGG pathway of their KEGG reaction, so a group may be only a fragment of its pathway. Arrows are two-way because the pipeline did not curate directions.

1. D-glyceraldehyde-3-phosphate aldose-ketose-isomerase, EC 5.3.1.1
   glycerone phosphate <-> D-glyceraldehyde 3-phosphate  (intracellular)
   Genes: SBI_04328 or SBI_08031 or MetaCyc_GHKA_4352_MONOMER or MetaCyc_GHKA_8110_MONOMER

2. 1D-myo-inositol-3-phosphate lyase (isomerizing), EC 5.5.1.4
   beta-D-glucose 6-phosphate(2-) <-> 1D-myo-inositol 3-phosphate(2-)  (intracellular)
   Genes: SBI_02998 or SBI_05364 or MetaCyc_GHKA_5403_MONOMER

3. 1D-myo-Inositol 3-phosphate phosphohydrolase, EC 3.1.3.25
   H2O + 1D-myo-inositol 3-phosphate(2-) <-> myo-inositol + phosphate  (intracellular)
   Genes: SBI_03270 or SBI_05756 or MetaCyc_GHKA_2872_MONOMER

4. myo-Inositol:NAD+ 2-oxidoreductase, EC 1.1.1.18
   H(+) + NADH(2-) + 2,4,6/3,5-pentahydroxycyclohexanone <-> myo-inositol + NAD(+)  (intracellular)
   Genes: SBI_00800 or SBI_00803 or SBI_07015 or SBI_09209

5. 1D-myo-Inositol 4-phosphate phosphohydrolase, EC 3.1.3.25
   H2O + 1D-myo-inositol 4-phosphate(2-) <-> myo-inositol + phosphate  (intracellular)
   Genes: SBI_03270 or SBI_05756

6. 1D-myo-Inositol 1-phosphate phosphohydrolase, EC 3.1.3.25
   H2O + 1D-myo-inositol 1-phosphate(2-) <-> myo-inositol + phosphate  (intracellular)
   Genes: SBI_03270 or SBI_05756 or MetaCyc_GHKA_2872_MONOMER

7. 3-Oxopropanoate:NAD+ oxidoreductase (decarboxylating, CoA-acetylating), EC 1.2.1.-, 1.2.1.18, 1.2.1.27
   CoA + 3-oxopropanoate + NAD(+) <-> NADH(2-) + CO(2) + acetyl-CoA(4-)  (intracellular)
   Genes: SBI_00592 or SBI_00797 or SBI_07024 or MetaCyc_GHKA_593_MONOMER or MetaCyc_GHKA_798_MONOMER or MetaCyc_GHKA_1201_MONOMER or MetaCyc_GHKA_7093_MONOMER or MetaCyc_GHKA_9492_MONOMER

8. 3-Oxopropanoate:NADP+ oxidoreductase (decarboxylating, CoA-acetylating), EC 1.2.1.-, 1.2.1.18
   CO(2) + acetyl-CoA(4-) + NADPH <-> CoA + 3-oxopropanoate + NADP(+)  (intracellular)
   Genes: SBI_00592 or SBI_00797 or SBI_07024

9. D-chiro-inositol:NAD+ oxidoreductase, EC 1.1.1.18, 1.1.1.n6
   H(+) + NADH(2-) + 2D-2,3,5/4,6-pentahydroxycyclohexanone <-> 1D-chiro-inositol + NAD(+)  (intracellular)
   Genes: SBI_00800 or SBI_00803 or SBI_07015 or SBI_09209

10. 1-Phosphatidyl-D-myo-inositol inositolphosphohydrolase, EC 3.1.4.3, 4.6.1.13
   H2O + a 1-phosphatidyl-1D-myo-inositol <-> 1,2-diacyl-sn-glycerol + 1D-myo-inositol 1-phosphate(2-)  (intracellular)
   Genes: SBI_08798 or SBI_02964

11. 2,4,6/3,5-Pentahydroxycyclohexanone hydro-lyase, EC 4.2.1.44
   H(+) + 3D-3,5/4-trihydroxycyclohexane-1,2-dione + H2O <-> 2,4,6/3,5-pentahydroxycyclohexanone  (intracellular)
   Genes: SBI_00798 or SBI_07016 or SBI_09711

12. 3D-(3,5/4)-Trihydroxycyclohexane-1,2-dione acylhydrolase (decyclizing), EC 3.7.1.-, 3.7.1.n2
   H(+) + 3D-3,5/4-trihydroxycyclohexane-1,2-dione + H2O <-> H(+) + 5-deoxy-D-glucuronate  (intracellular)
   Genes: SBI_00796 or SBI_07023

13. 5-Deoxy-glucuranate isomerase, EC 5.3.1.-, 5.3.1.n1
   5-dehydro-2-deoxy-D-gluconate <-> 5-deoxy-D-glucuronate  (intracellular)
   Genes: SBI_07022

14. ATP:5-dehydro-2-deoxy-D-gluconate 6-phosphotransferase, EC 2.7.1.92
   H(+) + 6-phosphonato-5-dehydro-2-deoxy-D-gluconate(3-) + ADP <-> 5-dehydro-2-deoxy-D-gluconate + ATP  (intracellular)
   Genes: SBI_07020

15. myo-inositol-hexakisphosphate 4-phosphohydrolase, EC 3.1.3.26, 3.1.3.62
   H2O + 1D-myo-inositol hexakisphosphate <-> 1D-myo-inositol 1,2,3,5,6-pentakisphosphate(10-) + phosphate  (intracellular)
   Genes: MetaCyc_GHKA_3169_MONOMER

Subsystem: Inositol phosphate metabolism